Cardiolipin Biosynthesis CL(a-13:0/i-13:0/i-21:0/25:0) (PW588559)

Organism: Bos taurus
Category: Metabolic
Propagated by homology from PW387409

Summary
Cardiolipin (CL) is an important component of the inner mitochondrial membrane where it constitutes about 20% of the total lipid composition. It is essential for the optimal function of numerous enzymes that are involved in mitochondrial energy metabolism (Wikipedia). Cardiolipin biosynthesis occurs mainly in the mitochondria, but there also exists an alternative synthesis route for CDP-diacylglycerol that takes place in the endoplasmic reticulum. This second route may supplement this pathway. All membrane-localized enzymes are coloured dark green in the image. First, dihydroxyacetone phosphate (or glycerone phosphate) from glycolysis is used by the cytosolic enzyme glycerol-3-phosphate dehydrogenase [NAD(+)] to synthesize sn-glycerol 3-phosphate. Second, the mitochondrial outer membrane enzyme glycerol-3-phosphate acyltransferase esterifies an acyl-group to the sn-1 position of sn-glycerol 3-phosphate to form 1-acyl-sn-glycerol 3-phosphate (lysophosphatidic acid or LPA). Third, the enzyme 1-acyl-sn-glycerol-3-phosphate acyltransferase converts LPA into phosphatidic acid (PA or 1,2-diacyl-sn-glycerol 3-phosphate) by esterifying an acyl-group to the sn-2 position of the glycerol backbone. PA is then transferred to the inner mitochondrial membrane to continue cardiolipin synthesis. Fourth, magnesium-dependent phosphatidate cytidylyltransferase catalyzes the conversion of PA into CDP-diacylglycerol. Fifth, CDP-diacylglycerol--glycerol-3-phosphate 3-phosphatidyltransferase synthesizes phosphatidylglycerophosphate (PGP). Sixth, phosphatidylglycerophosphatase and protein-tyrosine phosphatase dephosphorylates PGP to form phosphatidylglycerol (PG). Last, cardiolipin synthase catalyzes the synthesis of cardiolipin by transferring a phosphatidyl group from a second CDP-diacylglycerol to PG. It requires a divalent metal cation cofactor.

Reactions among these elements
1. Dihydroxyacetone phosphate + NADH => Glycerol 3-phosphate + NAD; enzyme: Glycerol-3-phosphate dehydrogenase [NAD(+)], cytoplasmic (GPD1)
2. Anteisotridecanoyl-CoA + Glycerol 3-phosphate => Coenzyme A + LysoPA(a-13:0/0:0); enzyme: Glycerol-3-phosphate acyltransferase
3. LysoPA(a-13:0/0:0) + Isotridecanoyl-CoA => PA(a-13:0/i-13:0) + Coenzyme A; enzyme: 1-Acyl-sn-glycerol-3-phosphate acyltransferase epsilon
4. Cytidine triphosphate + PA(a-13:0/i-13:0) => Pyrophosphate + CDP-DG(a-13:0/i-13:0); enzyme: Phosphatidate cytidylyltransferase 2
5. CDP-DG(a-13:0/i-13:0) + Glycerol 3-phosphate => PGP(a-13:0/i-13:0) + Cytidine monophosphate; enzyme: CDP-diacylglycerol--glycerol-3-phosphate 3-phosphatidyltransferase, mitochondrial

Proteins
Glycerol-3-phosphate dehydrogenase [NAD(+)], cytoplasmic (GPD1, Q5EA88); Glycerol-3-phosphate dehydrogenase [NAD(+)], cytoplasmic (GPD1, Q2HJE6); Phosphatidate cytidylyltransferase 2 (CDS2, A0JNC1); CDP-diacylglycerol--glycerol-3-phosphate 3-phosphatidyltransferase, mitochondrial (PGS1, Q2KJ28); Glycerol-3-phosphate acyltransferase; 1-Acyl-sn-glycerol-3-phosphate acyltransferase epsilon; Phosphatidylglycerophosphatase and protein-tyrosine phosphatase 1; Cardiolipin synthase

Genes in the diagram
GPAM, AGPAT4, PTPMT1, CRLS1

Metabolites
Anteisotridecanoyl-CoA; CDP-DG(a-13:0/i-13:0); Coenzyme A; Cytidine monophosphate; Cytidine triphosphate; Dihydroxyacetone phosphate; Glycerol 3-phosphate; Hydrogen Ion; Isotridecanoyl-CoA; LysoPA(a-13:0/0:0); NAD; NADH; PA(a-13:0/i-13:0); PG(16:0/16:0); PGP(a-13:0/i-13:0); Phosphate; Pyrophosphate; Water